SRR9274673.asm1 (Gibbons-Lab/2021_microbiome_course_data): Propanoate metabolism
Organism: an organism or community that the file does not name
5 reactions and 5 genes.
The model file names no subsystems; reactions are grouped by the subsystem or pathway that their identifiers have in BiGG, VMH, KEGG or MetaCyc, so a group may be only a fragment of its pathway.

1. Acetyl-CoA synthase (propionate), EC 6.2.1.17
   ATP + CoA + Propionate (n-C3:0) -> AMP + Propanoyl-CoA + Diphosphate  (cytosol)
   Genes: k141_178_42

2. PACPT_1
   CoA + Propionyladenylate <-> AMP + Propanoyl-CoA  (cytosol)
   Genes: k141_178_42 or k141_290_15

3. Propionyl-CoA carboxylase, EC 6.4.1.3
   ATP + Bicarbonate + Propanoyl-CoA -> ADP + H+ + (S)-Methylmalonyl-CoA + Phosphate  (cytosol)
   Genes: k141_123_111 or k141_161_19 or k141_67_29

4. APAT_1
   ATP + Propionate (n-C3:0) <-> Propionyladenylate + Diphosphate  (cytosol)
   Genes: k141_178_42 or k141_290_15

5. (S)-Methylmalonate semialdehyde:NAD+ oxidoreductase (CoA-propanoylating), EC 1.2.1.27
   CoA + (S)-Methylmalonate semialdehyde + NAD+ -> CO2 + NADH + Propanoyl-CoA  (cytosol)

Genes: k141_178_42, k141_290_15, k141_123_111, k141_161_19, k141_67_29